Bl_obeum_A2162 (cumbof/muODE): acetylene degradation
Organism: an organism or community that the file does not name
4 reactions and 2 genes.

- Phosphate + Acetyl-CoA <-> CoA + Acetylphosphate in the cytosol. acetyl-CoA:phosphate acetyltransferase (EC 2.3.1.8), encoded by NZ_DS483517_1_49.
- ATP + Acetate <-> ADP + Acetylphosphate in the cytosol. ATP:acetate phosphotransferase (EC 2.7.2.1), encoded by NZ_DS483516_1_96.
- NAD + Glycerol <-> H+ + NADH + D-Glyceraldehyde in the cytosol. Glycerol:NAD+ oxidoreductase (EC 1.1.1.21), no gene assigned.
- ATP + Propionate <-> ADP + Propionyl phosphate in the cytosol. ATP:propanoate phosphotransferase (EC 2.7.2.15, 2.7.2.1), encoded by NZ_DS483516_1_96.

Genes: NZ_DS483517_1_49, NZ_DS483516_1_96